One subsystem of Paenibacillus_polymyxa_IIF5SW_B3 (RamanLab/Metabolic-Modelling-of-the-ISS-Microbiome), a genome-scale metabolic model of Paenibacillus polymyxa: 58 reactions and 46 genes.
The model file names no subsystems; reactions are grouped by the subsystem or pathway that their identifiers have in BiGG, VMH, KEGG or MetaCyc, so a group may be only a fragment of its pathway.

1. ATP:adenylylsulfate 3'-phosphotransferase, EC 2.7.1.25
   ATP + APS ⇌ ADP + 3-phosphoadenylylsulfate + H+  (cytosol)
   Genes: HUN97_13795

2. guanosine-3',5'-bis(diphosphate) 3'-diphosphohydrolase, EC 3.1.7.2
   H2O + Guanosine 3',5'-bis(diphosphate) → PPi + GDP  (cytosol)
   Genes: HUN97_07675

3. ATP:AMP phosphotransferase, EC 2.7.4.3
   ATP + AMP + H+ ⇌ 2 ADP  (cytosol)
   Genes: HUN97_24475

4. 2'-Deoxyguanosine 5'-triphosphate:oxydized-thioredoxin 2'-oxidoreductase, EC 1.17.4.2
   GTP + trdrd → H2O + dGTP + trdox  (cytosol)
   Genes: HUN97_15360

5. dGTP triphosphohydrolase, EC 3.1.5.1
   H2O + dGTP ⇌ Deoxyguanosine + Triphosphate  (cytosol)
   Genes: HUN97_05600

6. ATP:deoxyguanosine 5'-phosphotransferase, EC 2.7.1.113
   ATP + Deoxyguanosine ⇌ ADP + H+ + dGMP  (cytosol)
   Genes: HUN97_06870 and HUN97_06865

7. 2'-Deoxyguanosine 5'-monophosphate phosphohydrolase, EC 3.1.3.5
   H2O + dGMP → Phosphate + Deoxyguanosine  (cytosol)
   Genes: HUN97_05805

8. Deoxyguanosine:orthophosphate ribosyltransferase, EC 2.4.2.4, 2.4.2.1
   Phosphate + Deoxyguanosine ⇌ Guanine + deoxyribose-1-phosphate  (cytosol)
   Genes: HUN97_21585 and HUN97_11970 and HUN97_19230

9. guanosine:phosphate alpha-D-ribosyltransferase, EC 2.4.2.1, 2.4.2.15
   Phosphate + Guanosine ⇌ Guanine + Ribose 1-phosphate  (cytosol)
   Genes: HUN97_21585 and HUN97_11970 and HUN97_19230

10. GMP:diphosphate 5-phospho-alpha-D-ribosyltransferase, EC 2.4.2.22, 2.4.2.8, 2.4.2.7
   PRPP + Guanine → PPi + H+ + GMP  (cytosol)
   Genes: HUN97_23115

11. Guanosine 5'-monophosphate phosphohydrolase, EC 3.1.3.5
   H2O + GMP → Phosphate + Guanosine  (cytosol)
   Genes: HUN97_05805

12. Guanosine ribohydrolase, EC 3.2.2.8, 3.2.2.1
   H2O + Guanosine ⇌ D-Ribose + Guanine  (cytosol)
   Genes: HUN97_15445 and HUN97_15530

13. Adenosine ribohydrolase, EC 3.2.2.8, 3.2.2.7, 3.2.2.1
   H2O + Adenosine ⇌ D-Ribose + Adenine  (cytosol)
   Genes: HUN97_15445 and HUN97_15530

14. Xanthosine ribohydrolase, EC 3.2.2.8, 3.2.2.1
   H2O + Xanthosine ⇌ D-Ribose + XAN  (cytosol)
   Genes: HUN97_15445 and HUN97_15530

15. Inosine ribohydrolase, EC 3.2.2.8, 3.2.2.2, 3.2.2.1
   H2O + Inosine ⇌ D-Ribose + HYXN  (cytosol)
   Genes: HUN97_15445 and HUN97_15530

16. IMP:diphosphate phospho-D-ribosyltransferase, EC 2.4.2.8
   PRPP + HYXN → PPi + H+ + IMP  (cytosol)
   Genes: HUN97_23115

17. IMP:L-aspartate ligase (GDP-forming), EC 6.3.4.4
   GTP + L-Aspartate + IMP → Phosphate + GDP + 2 H+ + Adenylosuccinate  (cytosol)
   Genes: HUN97_16920

18. N6-(1,2-dicarboxyethyl)AMP AMP-lyase (fumarate-forming), EC 4.3.2.2
   Adenylosuccinate ⇌ AMP + Fumarate  (cytosol)
   Genes: HUN97_07465

19. 1-(5'-Phosphoribosyl)-5-amino-4-(N-succinocarboxamide)-imidazole AMP-lyase, EC 4.3.2.2
   SAICAR ⇌ H+ + Fumarate + AICAR  (cytosol)
   Genes: HUN97_07465

20. 10-Formyltetrahydrofolate:5'-phosphoribosyl-5-amino-4-imidazolecarboxamide formyltransferase, EC 2.1.2.3
   10-Formyltetrahydrofolate + AICAR ⇌ Tetrahydrofolate + FAICAR  (cytosol)
   Genes: HUN97_07425

21. 10-Formyltetrahydrofolate:5'-phosphoribosylglycinamide formyltransferase, EC 2.1.2.2
   10-Formyltetrahydrofolate + GAR ⇌ H+ + Tetrahydrofolate + N-Formyl-GAR  (cytosol)
   Genes: HUN97_07430

22. 5'-Phosphoribosylformylglycinamide:L-glutamine amido-ligase (ADP-forming), EC 6.3.5.3
   H2O + ATP + L-Glutamine + N-Formyl-GAR → ADP + Phosphate + L-Glutamate + H+ + 5'-Phosphoribosylformylglycinamidine  (cytosol)
   Genes: HUN97_07450 and HUN97_07455 and HUN97_07445

23. 2-(Formamido)-N1-(5-phosphoribosyl)acetamidine cyclo-ligase (ADP-forming), EC 6.3.3.1
   ATP + 5'-Phosphoribosylformylglycinamidine ⇌ ADP + Phosphate + H+ + AIR  (cytosol)
   Genes: HUN97_07435

24. IMP 1,2-hydrolase (decyclizing), EC 2.1.2.3, 3.5.4.10
   H2O + IMP ⇌ FAICAR  (cytosol)
   Genes: HUN97_07425

25. Inosine 5'-monophosphate phosphohydrolase, EC 3.1.3.99, 3.1.3.5
   H2O + IMP → Phosphate + Inosine  (cytosol)
   Genes: HUN97_05805

26. inosine:phosphate alpha-D-ribosyltransferase, EC 2.4.2.1, 2.4.2.15
   Phosphate + Inosine ⇌ HYXN + Ribose 1-phosphate  (cytosol)
   Genes: HUN97_21585 and HUN97_11970 and HUN97_19230

27. Deoxyinosine:orthophosphate ribosyltransferase, EC 2.4.2.4, 2.4.2.1
   Phosphate + Deoxyinosine ⇌ HYXN + deoxyribose-1-phosphate  (cytosol)
   Genes: HUN97_21585 and HUN97_11970 and HUN97_19230

28. Deoxyadenosine:orthophosphate ribosyltransferase, EC 2.4.2.1
   Phosphate + Deoxyadenosine ⇌ Adenine + deoxyribose-1-phosphate  (cytosol)
   Genes: HUN97_21585 and HUN97_11970 and HUN97_19230

29. Adenine aminohydrolase, EC 3.5.4.2
   H2O + H+ + Adenine → NH3 + HYXN  (cytosol)
   Genes: HUN97_01655 and HUN97_15425

30. AMP:diphosphate phospho-D-ribosyltransferase, EC 2.4.2.8, 2.4.2.7
   PRPP + Adenine → PPi + AMP + H+  (cytosol)
   Genes: HUN97_07660

31. Adenosine:phosphate alpha-D-ribosyltransferase, EC 2.4.2.1
   Phosphate + Adenosine ⇌ Adenine + Ribose 1-phosphate  (cytosol)
   Genes: HUN97_21585 and HUN97_11970 and HUN97_19230

32. Xanthosine:orthophosphate ribosyltransferase, EC 2.4.2.1, 2.4.2.-
   Phosphate + Xanthosine ⇌ XAN + Ribose 1-phosphate  (cytosol)
   Genes: HUN97_21585 and HUN97_11970 and HUN97_19230

33. XMP:pyrophosphate phosphoribosyltransferase, EC 2.4.2.22, 2.4.2.8
   PRPP + XAN → PPi + H+ + XMP  (cytosol)
   Genes: HUN97_23115 or (HUN97_16255 and HUN97_01920)

34. Xanthosine 5'-phosphate phosphohydrolase, EC 3.1.3.5
   H2O + XMP → Phosphate + Xanthosine  (cytosol)
   Genes: HUN97_05805

35. IMP:NAD+ oxidoreductase, EC 1.1.1.205
   H2O + NAD + IMP ⇌ NADH + H+ + XMP  (cytosol)
   Genes: HUN97_24755

36. Xanthosine-5'-phosphate:ammonia ligase (AMP-forming), EC 6.3.4.1, 6.3.5.2
   XMP + ATP + NH3 → PPi + AMP + 3 H+ + GMP  (cytosol)

37. ATP:GMP phosphotransferase, EC 2.7.4.8
   ATP + H+ + GMP ⇌ ADP + GDP  (cytosol)
   Genes: HUN97_10980

38. ATP:(d)GMP phosphotransferase, EC 2.7.4.12, 2.7.4.8
   ATP + H+ + dGMP ⇌ ADP + dGDP  (cytosol)
   Genes: HUN97_10980

39. ATP:dGDP phosphotransferase, EC 2.7.4.6
   ATP + dGDP ⇌ ADP + dGTP  (cytosol)
   Genes: HUN97_12275

40. rxn04457
   5-Hydroxy-2-oxo-4-ureido-2,5-dihydro-1H-imidazole-5-carboxylate → CO2 + (R)-Allantoin  (cytosol)

41. 5-phosphoribosylamine:diphosphate phospho-alpha-D-ribosyltransferase (glutamate-amidating), EC 2.4.2.14
   H2O + L-Glutamine + PRPP → PPi + L-Glutamate + H+ + 5-Phosphoribosylamine  (cytosol)
   Genes: HUN97_07440

42. 5-Phospho-D-ribosylamine:glycine ligase (ADP-forming), EC 6.3.4.13
   ATP + Glycine + 5-Phosphoribosylamine → ADP + Phosphate + H+ + GAR  (cytosol)
   Genes: HUN97_07420

43. ATP:GDP phosphotransferase, EC 2.7.4.6
   ATP + GDP ⇌ ADP + GTP  (cytosol)
   Genes: HUN97_12275

44. Adenosine 5'-monophosphate phosphohydrolase, EC 3.1.3.5
   H2O + AMP → Phosphate + Adenosine  (cytosol)
   Genes: HUN97_05805

45. 1-(5-Phosphoribosyl)-5-amino-4-carboxyimidazole:L-aspartate ligase (ADP-forming), EC 6.3.2.6
   ATP + L-Aspartate + 5'-Phosphoribosyl-4-carboxy-5-aminoimidazole → ADP + Phosphate + H+ + SAICAR  (cytosol)
   Genes: HUN97_07460

46. ATP:IDP phosphotransferase, EC 2.7.4.6
   ATP + IDP ⇌ ADP + ITP  (cytosol)
   Genes: HUN97_12275

47. ADPribose ribophosphohydrolase, EC 3.6.1.-, 3.6.1.53, 3.6.1.21, 3.6.1.13
   H2O + ADPribose → AMP + 2 H+ + ribose-5-phosphate  (cytosol)
   Genes: HUN97_00735 and HUN97_11940

48. 2'-Deoxyadenosine 5'-diphosphate:oxidized-thioredoxin 2'-oxidoreductase, EC 1.17.4.1
   ADP + trdrd → H2O + dADP + trdox  (cytosol)
   Genes: HUN97_20990 or (HUN97_01725 and HUN97_01730 and HUN97_01720) or HUN97_20995

49. ATP:dAMP phosphotransferase, EC 2.7.4.11, 2.7.4.3
   ATP + H+ + dAMP ⇌ ADP + dADP  (cytosol)
   Genes: HUN97_24475

50. ATP:dADP phosphotransferase, EC 2.7.4.6
   ATP + dADP ⇌ ADP + dATP  (cytosol)
   Genes: HUN97_12275

51. ATP:GTP 3'-diphosphotransferase, EC 2.7.6.5
   ATP + GTP ⇌ AMP + 2 H+ + Guanosine 5'-triphosphate,3'-diphosphate  (cytosol)
   Genes: HUN97_07675 or (HUN97_21365 and HUN97_01965 and HUN97_18165)

52. ATP diphosphate-lyase (cyclizing; 3',5'-cyclic-AMP-forming), EC 4.6.1.1
   ATP → PPi + H+ + cAMP  (cytosol)
   Genes: HUN97_23635 or HUN97_23635

53. 2',3'-Cyclic AMP 3'-nucleotidohydrolase, EC 3.1.4.16
   H2O + 2',3'-Cyclic AMP → H+ + 3'-AMP  (cytosol)
   Genes: HUN97_23590 and HUN97_19305

54. 2',3'-Cyclic GMP 3'-nucleotidohydrolase, EC 3.1.4.16
   H2O + 2',3'-Cyclic GMP → H+ + Gp  (cytosol)
   Genes: HUN97_23590 and HUN97_19305

55. 2'-Deoxyguanosine 5'-diphosphate:oxidized-thioredoxin 2'-oxidoreductase, EC 1.17.4.1
   GDP + trdrd → H2O + dGDP + trdox  (cytosol)
   Genes: HUN97_20990 or (HUN97_01725 and HUN97_01720 and HUN97_01730) or HUN97_20995

56. 2'-Deoxyadenosine 5'-triphosphate:oxydized-thioredoxin 2'-oxidoreductase, EC 1.17.4.2
   ATP + trdrd → H2O + dATP + trdox  (cytosol)
   Genes: HUN97_15360

57. ATP:deoxyadenosine 5'-phosphotransferase, EC 2.7.1.76
   ATP + Deoxyadenosine ⇌ ADP + H+ + dAMP  (cytosol)
   Genes: HUN97_06870 and HUN97_06865

58. 2'-Deoxyadenosine 5'-monophosphate phosphohydrolase, EC 3.1.3.5
   H2O + dAMP → Phosphate + Deoxyadenosine  (cytosol)
   Genes: HUN97_05805

Genes: HUN97_23115, HUN97_21585, HUN97_11970, HUN97_19230, HUN97_07465, HUN97_13795, HUN97_07675, HUN97_24475, HUN97_01655, HUN97_15425, HUN97_05805, HUN97_15360, HUN97_06870, HUN97_06865, HUN97_15445, HUN97_15530, HUN97_07660, HUN97_07440, HUN97_12275, HUN97_16920, HUN97_05600, HUN97_10980, HUN97_07460, HUN97_16255, HUN97_01920, HUN97_07425, HUN97_00735, HUN97_11940, HUN97_07420, HUN97_20990, HUN97_01725, HUN97_01730, HUN97_01720, HUN97_20995, HUN97_21365, HUN97_01965, HUN97_18165, HUN97_23635, HUN97_07435, HUN97_23590, HUN97_19305, HUN97_24755, HUN97_07450, HUN97_07455, HUN97_07445, HUN97_07430

Subsystem: Purine metabolism